Reactions with no subsystem in [Bacteroides] sp. 43 108 (metagenomic species pangenome msp_0646) (part 3 of 3)
Subsystem of Gut microbiome atlas model msp_0646, a genome-scale metabolic model of [Bacteroides] sp. 43 108 (metagenomic species pangenome msp_0646). It holds 514 reactions.

- NADPH + H+ + 3-oxo-cis-palm-9-eoyl-[acyl-carrier protein] -> NADP + (R)-3-hydroxy-cis-palm-9-eoyl-[acyl-carrier protein] in the cytosol. 3-oxoacyl-[acyl-carrier-protein] reductase (n-C16:1) (EC 1.1.1.100), no gene assigned.
- NADPH + H+ + 3-Oxooctadecanoyl-[acyl-carrier protein] -> NADP + R-3-Hydroxyoctadecanoyl-acyl-carrierprotein- in the cytosol. 3-oxoacyl-[acyl-carrier-protein] reductase (n-C18:0) (EC 1.1.1.100), no gene assigned.
- NADPH + H+ + 3-oxo-cis-vacc-11-enoyl-[acyl-carrier protein] -> NADP + (R)-3-hydroxy-cis-vacc-11-enoyl-[acyl-carrier protein] in the cytosol. 3-oxoacyl-[acyl-carrier-protein] reductase (n-C18:1) (EC 1.1.1.100), no gene assigned.
- NADPH + H+ + Acetoacetyl-ACP -> NADP + (R)-3-Hydroxyacyl-[acyl-carrier protein] in the cytosol. 3-oxoacyl-[acyl-carrier-protein] reductase (n-C4:0) (EC 1.1.1.100), no gene assigned.
- H2O + Arbutin-6P -> D-glucose-6-phosphate + Quinol in the cytosol. Arbutin 6-phosphate glucohydrolase (EC 3.2.1.86), no gene assigned.
- S-Adenosyl-L-methionine + S + Dethiobiotin -> L-Methionine + H+ + BIOT + 5'-Deoxyadenosine in the cytosol. Biotin synthase (EC 2.8.1.6), no gene assigned.
- ATP + 1,2-Diacyl-sn-glycerol didodecanoyl -> ADP + 1,2-didodecanoyl-sn-glycerol 3-phosphate in the cytosol. diacylglycerol kinase (n-C12:0) (EC 2.7.1.107), no gene assigned.
- ATP + 1,2-Diacyl-sn-glycerol ditetradecanoyl -> ADP + 1,2-ditetradecanoyl-sn-glycerol 3-phosphate in the cytosol. diacylglycerol kinase (n-C14:0) (EC 2.7.1.107), no gene assigned.
- ATP + 1,2-Diacyl-sn-glycerol ditetradec-7-enoyl -> ADP + 1,2-ditetradec-7-enoyl-sn-glycerol 3-phosphate in the cytosol. diacylglycerol kinase (n-C14:1) (EC 2.7.1.107), no gene assigned.
- ATP + 1,2-Diacyl-sn-glycerol dihexadecanoyl -> ADP + 1,2-dihexadecanoyl-sn-glycerol 3-phosphate in the cytosol. diacylglycerol kinase (n-C16:0) (EC 2.7.1.107), no gene assigned.
- ATP + 1,2-Diacyl-sn-glycerol dihexadec-9-enoyl -> ADP + 1,2-dihexadec-9-enoyl-sn-glycerol 3-phosphate in the cytosol. diacylglycerol kinase (n-C16:1) (EC 2.7.1.107), no gene assigned.
- ATP + 1,2-Diacyl-sn-glycerol dioctadecanoyl -> ADP + 1,2-dioctadecanoyl-sn-glycerol 3-phosphate in the cytosol. diacylglycerol kinase (n-C18:0) (EC 2.7.1.107), no gene assigned.
- ATP + 1,2-Diacyl-sn-glycerol dioctadec-11-enoyl -> ADP + 1,2-dioctadec-11-enoyl-sn-glycerol 3-phosphate in the cytosol. diacylglycerol kinase (n-C18:1) (EC 2.7.1.107), no gene assigned.
- NADH + H+ + trans-3-cis-5-dodecenoyl-[acyl-carrier protein] -> NAD + cis-dodec-5-enoyl-[acyl-carrier protein] in the cytosol. enoyl-[acyl-carrier-protein] reductase (NADH) (n-C12:1) (EC 1.3.1.9), no gene assigned.
- NADPH + H+ + trans-3-cis-5-dodecenoyl-[acyl-carrier protein] -> NADP + cis-dodec-5-enoyl-[acyl-carrier protein] in the cytosol. enoyl-[acyl-carrier-protein] reductase (NADPH) (n-C12:1) (EC 1.3.1.10), no gene assigned.
- NADH + H+ + trans-3-cis-7-myristoleoyl-[acyl-carrier protein] -> NAD + Tetradecenoyl-ACP in the cytosol. enoyl-[acyl-carrier-protein] reductase (NADH) (n-C14:1) (EC 1.3.1.9), no gene assigned.
- H2O + Tetradecenoyl-ACP -> H+ + ACP + tetradecenoate in the cytosol. fatty-acyl-ACP hydrolase (EC 3.1.2.14), no gene assigned.
- NADPH + H+ + trans-3-cis-7-myristoleoyl-[acyl-carrier protein] -> NADP + Tetradecenoyl-ACP in the cytosol. enoyl-[acyl-carrier-protein] reductase (NADPH) (n-C14:1) (EC 1.3.1.10), no gene assigned.
- NADH + H+ + trans-3-cis-9-palmitoleoyl-[acyl-carrier protein] -> NAD + Hexadecenoyl-ACP in the cytosol. enoyl-[acyl-carrier-protein] reductase (NADH) (n-C16:1) (EC 1.3.1.9), no gene assigned.
- H2O + Hexadecenoyl-ACP -> H+ + ACP + hexadecenoate in the cytosol. fatty-acyl-ACP hydrolase (EC 3.1.2.14), no gene assigned.
- NADPH + H+ + trans-3-cis-9-palmitoleoyl-[acyl-carrier protein] -> NADP + Hexadecenoyl-ACP in the cytosol. enoyl-[acyl-carrier-protein] reductase (NADPH) (n-C16:1) (EC 1.3.1.10), no gene assigned.
- NADH + H+ + trans-octadec-2-enoyl-[acyl-carrier protein] -> NAD + Octadecanoyl-ACP in the cytosol. enoyl-[acyl-carrier-protein] reductase (NADH) (n-C18:0) (EC 1.3.1.9), no gene assigned.
- NADPH + H+ + trans-octadec-2-enoyl-[acyl-carrier protein] -> NADP + Octadecanoyl-ACP in the cytosol. enoyl-[acyl-carrier-protein] reductase (NADPH) (n-C18:0) (EC 1.3.1.10), no gene assigned.
- NADH + H+ + trans-3-cis-11-vacceoyl-[acyl-carrier protein] -> NAD + Octadecenoyl-ACP in the cytosol. enoyl-[acyl-carrier-protein] reductase (NADH) (n-C18:1) (EC 1.3.1.9), no gene assigned.
- H2O + Octadecenoyl-ACP -> H+ + ACP + octadecenoate in the cytosol. fatty-acyl-ACP hydrolase (EC 3.1.2.14), no gene assigned.
- NADPH + H+ + trans-3-cis-11-vacceoyl-[acyl-carrier protein] -> NADP + Octadecenoyl-ACP in the cytosol. enoyl-[acyl-carrier-protein] reductase (NADPH) (n-C18:1) (EC 1.3.1.10), no gene assigned.
- H2O + (2E)-Octadecenoyl-CoA -> (S)-3-Hydroxyoctadecanoyl-CoA in the cytosol. 3-hydroxyacyl-CoA dehydratase (3-hydroxyoctadecanoyl-CoA) (EC 4.2.1.17), no gene assigned.
- NAD + (S)-3-Hydroxyoctadecanoyl-CoA <-> NADH + H+ + 3-Oxostearoyl-CoA in the cytosol. 3-hydroxyacyl-CoA dehydrogenase (3-oxooctadecanoyl-CoA) (EC 1.1.1.35), no gene assigned.
- ATP + CoA + H+ + Hexanoate -> PPi + AMP + Hexanoyl-CoA in the cytosol. fatty-acid-CoA ligase (hexanoate transport via vectoral Co-A coupling) (EC 6.2.1.3), no gene assigned.
- H2O + Glycerophosphoserine -> L-Serine + Glycerol-3-phosphate in the cytosol. Glycerophosphodiester phosphodiesterase (Glycerophosphoserine) (EC 3.1.4.46), no gene assigned.
- L-Serine + CDP-diacylglycerol -> CMP + phosphatidylserine (Ecoli) in the cytosol. Phosphatidylserine syntase (Ecoli) (EC 2.7.8.8), no gene assigned.
- H+ + phosphatidylserine (Ecoli) -> CO2 + Phosphatidylethanolamine (Ecoli) in the cytosol. Phosphatidylserine decarboxylase (Ecoli) (EC 4.1.1.65), no gene assigned.
- H2O + 1-Acyl-sn-glycero-3-phosphoethanolamine dodecanoyl -> H+ + Glycerophosphoethanolamine + ddca in the cytosol. Lysophospholipase L1 (2-acylglycerophosphoethanolamine, n-C12:0) (periplasm) (EC 3.1.1.5), no gene assigned.
- H2O + 1-Acyl-sn-glycero-3-phosphoethanolamine tetradecanoyl -> H+ + Glycerophosphoethanolamine + Myristic acid in the cytosol. Lysophospholipase L1 (2-acylglycerophosphoethanolamine, n-C14:0) (periplasm) (EC 3.1.1.5), no gene assigned.
- H2O + 1-Acyl-sn-glycero-3-phosphoethanolamine tetradec-7-enoyl -> H+ + Glycerophosphoethanolamine + tetradecenoate in the cytosol. Lysophospholipase L1 (2-acylglycerophosphoethanolamine, n-C14:1) (periplasm) (EC 3.1.1.5), no gene assigned.
- H2O + 1-Acyl-sn-glycero-3-phosphoethanolamine hexadecanoyl -> H+ + Palmitate + Glycerophosphoethanolamine in the cytosol. Lysophospholipase L1 (2-acylglycerophosphoethanolamine, n-C16:0) (periplasm) (EC 3.1.1.5), no gene assigned.
- H2O + 1-Acyl-sn-glycero-3-phosphoethanolamine hexadec-9-enoyl -> H+ + Glycerophosphoethanolamine + hexadecenoate in the cytosol. Lysophospholipase L1 (2-acylglycerophosphoethanolamine, n-C16:1) (periplasm) (EC 3.1.1.5), no gene assigned.
- H2O + H+ + L-2-Lysophosphatidylethanolamine -> Glycerophosphoethanolamine + ocdca in the cytosol. Lysophospholipase L1 (2-acylglycerophosphoethanolamine, n-C18:0) (periplasm) (EC 3.1.1.5), no gene assigned.
- H2O + L-2-Lysophosphatidylethanolamine -> H+ + Glycerophosphoethanolamine + octadecenoate in the cytosol. Lysophospholipase L1 (2-acylglycerophosphoethanolamine, n-C18:1) (periplasm) (EC 3.1.1.5), no gene assigned.
- H2O + 1-Acyl-sn-glycero-3-phosphoglycerol dodecanoyl -> H+ + ddca + Glycerophosphoglycerol in the cytosol. Lysophospholipase L1 (2-acylglycerophosphoglycerol, n-C12:0) (periplasm) (EC 3.1.1.5), no gene assigned.
- H2O + Glycerophosphoglycerol -> Glycerol-3-phosphate + Glycerol in the cytosol. Glycerophosphodiester phosphodiesterase (Glycerophosphoglycerol) (EC 3.1.4.46), no gene assigned.
- H2O + 1-Acyl-sn-glycero-3-phosphoglycerol tetradecanoyl -> H+ + Glycerophosphoglycerol + Myristic acid in the cytosol. Lysophospholipase L1 (2-acylglycerophosphoglycerol, n-C14:0) (periplasm) (EC 3.1.1.5), no gene assigned.
- H2O + 1-Acyl-sn-glycero-3-phosphoglycerol tetradec-7-enoyl -> H+ + Glycerophosphoglycerol + tetradecenoate in the cytosol. Lysophospholipase L1 (2-acylglycerophosphoglycerol, n-C14:1) (periplasm) (EC 3.1.1.5), no gene assigned.
- H2O + 1-Acyl-sn-glycero-3-phosphoglycerol hexadecanoyl -> H+ + Palmitate + Glycerophosphoglycerol in the cytosol. Lysophospholipase L1 (2-acylglycerophosphoglycerol, n-C16:0) (periplasm) (EC 3.1.1.5), no gene assigned.
- H2O + 1-Acyl-sn-glycero-3-phosphoglycerol hexadec-9-enoyl -> H+ + Glycerophosphoglycerol + hexadecenoate in the cytosol. Lysophospholipase L1 (2-acylglycerophosphoglycerol, n-C16:1) (periplasm) (EC 3.1.1.5), no gene assigned.
- H2O + 1-Acyl-sn-glycero-3-phosphoglycerol octadecanoyl -> H+ + ocdca + Glycerophosphoglycerol in the cytosol. Lysophospholipase L1 (2-acylglycerophosphoglycerol, n-C18:0) (periplasm) (EC 3.1.1.5), no gene assigned.
- H2O + 1-Acyl-sn-glycero-3-phosphoglycerol octadec-11-enoyl -> H+ + Glycerophosphoglycerol + octadecenoate in the cytosol. Lysophospholipase L1 (2-acylglycerophosphoglycerol, n-C18:1) (periplasm) (EC 3.1.1.5), no gene assigned.
- H2O + 2-dodecanoyl-sn-glycerol 3-phosphate -> H+ + Glycerol-3-phosphate + ddca in the cytosol. Lysophospholipase L2 (2-acylglycerophosphotidate, n-C12:0) (EC 3.1.1.5), no gene assigned.
- H2O + 2-tetradecanoyl-sn-glycerol 3-phosphate -> H+ + Glycerol-3-phosphate + Myristic acid in the cytosol. Lysophospholipase L2 (2-acylglycerophosphotidate, n-C14:0) (EC 3.1.1.5), no gene assigned.
- H2O + 2-tetradec-7-enoyl-sn-glycerol 3-phosphate -> H+ + Glycerol-3-phosphate + tetradecenoate in the cytosol. Lysophospholipase L2 (2-acylglycerophosphotidate, n-C14:1) (EC 3.1.1.5), no gene assigned.
- H2O + 2-hexadecanoyl-sn-glycerol 3-phosphate -> H+ + Glycerol-3-phosphate + Palmitate in the cytosol. Lysophospholipase L2 (2-acylglycerophosphotidate, n-C16:0) (EC 3.1.1.5), no gene assigned.
- H2O + 2-hexadec-9-enoyl-sn-glycerol 3-phosphate -> H+ + Glycerol-3-phosphate + hexadecenoate in the cytosol. Lysophospholipase L2 (2-acylglycerophosphotidate, n-C16:1) (EC 3.1.1.5), no gene assigned.
- H2O + 2-octadecanoyl-sn-glycerol 3-phosphate -> H+ + Glycerol-3-phosphate + ocdca in the cytosol. Lysophospholipase L2 (2-acylglycerophosphotidate, n-C18:0) (EC 3.1.1.5), no gene assigned.
- H2O + 2-octadec-11-enoyl-sn-glycerol 3-phosphate -> H+ + Glycerol-3-phosphate + octadecenoate in the cytosol. Lysophospholipase L2 (2-acylglycerophosphotidate, n-C18:1) (EC 3.1.1.5), no gene assigned.
- H2O + 2-Acyl-sn-glycero-3-phosphoethanolamine dodecanoyl -> H+ + Glycerophosphoethanolamine + ddca in the cytosol. Lysophospholipase L2 (2-acylglycerophosphoethanolamine, n-C12:0) (EC 3.1.1.5), no gene assigned.
- H2O + 2-Acyl-sn-glycero-3-phosphoethanolamine tetradecanoyl -> H+ + Glycerophosphoethanolamine + Myristic acid in the cytosol. Lysophospholipase L2 (2-acylglycerophosphoethanolamine, n-C14:0) (EC 3.1.1.5), no gene assigned.
- H2O + 2-Acyl-sn-glycero-3-phosphoethanolamine tetradec-7-enoyl -> H+ + Glycerophosphoethanolamine + tetradecenoate in the cytosol. Lysophospholipase L2 (2-acylglycerophosphoethanolamine, n-C14:1) (EC 3.1.1.5), no gene assigned.
- H2O + 2-Acyl-sn-glycero-3-phosphoethanolamine (n-C16:0) -> H+ + Palmitate + Glycerophosphoethanolamine in the cytosol. Lysophospholipase L2 (2-acylglycerophosphoethanolamine, n-C16:0) (EC 3.1.1.5), no gene assigned.
- H2O + 2-Acyl-sn-glycero-3-phosphoethanolamine hexadec-9-enoyl -> H+ + Glycerophosphoethanolamine + hexadecenoate in the cytosol. Lysophospholipase L2 (2-acylglycerophosphoethanolamine, n-C16:1) (EC 3.1.1.5), no gene assigned.
- H2O + 2-Acyl-sn-glycero-3-phosphoethanolamine (n-C18:0) -> H+ + Glycerophosphoethanolamine + ocdca in the cytosol. Lysophospholipase L2 (2-acylglycerophosphoethanolamine, n-C18:0) (EC 3.1.1.5), no gene assigned.
- H2O + 2-Acyl-sn-glycero-3-phosphoethanolamine octadec-11-enoyl -> H+ + Glycerophosphoethanolamine + octadecenoate in the cytosol. Lysophospholipase L2 (2-acylglycerophosphoethanolamine, n-C18:1) (EC 3.1.1.5), no gene assigned.
- H2O + 2-Acyl-sn-glycero-3-phosphoglycerol dodecanoyl -> H+ + ddca + Glycerophosphoglycerol in the cytosol. Lysophospholipase L2 (2-acylglycerophosphoglycerol, n-C12:0) (EC 3.1.1.5), no gene assigned.
- H2O + 2-Acyl-sn-glycero-3-phosphoglycerol tetradecanoyl -> H+ + Glycerophosphoglycerol + Myristic acid in the cytosol. Lysophospholipase L2 (2-acylglycerophosphoglycerol, n-C14:0) (EC 3.1.1.5), no gene assigned.
- H2O + 2-Acyl-sn-glycero-3-phosphoglycerol tetradec-7-enoyl -> H+ + Glycerophosphoglycerol + tetradecenoate in the cytosol. Lysophospholipase L2 (2-acylglycerophosphoglycerol, n-C14:1) (EC 3.1.1.5), no gene assigned.
- H2O + 2-Acyl-sn-glycero-3-phosphoglycerol hexadecanoyl -> H+ + Palmitate + Glycerophosphoglycerol in the cytosol. Lysophospholipase L2 (2-acylglycerophosphoglycerol, n-C16:0) (EC 3.1.1.5), no gene assigned.
- H2O + 2-Acyl-sn-glycero-3-phosphoglycerol hexadec-9-enoyl -> H+ + Glycerophosphoglycerol + hexadecenoate in the cytosol. Lysophospholipase L2 (2-acylglycerophosphoglycerol, n-C16:1) (EC 3.1.1.5), no gene assigned.
- H2O + 2-Acyl-sn-glycero-3-phosphoglycerol octadecanoyl -> H+ + ocdca + Glycerophosphoglycerol in the cytosol. Lysophospholipase L2 (2-acylglycerophosphoglycerol, n-C18:0) (EC 3.1.1.5), no gene assigned.
- H2O + 2-Acyl-sn-glycero-3-phosphoglycerol octadec-11-enoyl -> H+ + Glycerophosphoglycerol + octadecenoate in the cytosol. Lysophospholipase L2 (2-acylglycerophosphoglycerol, n-C18:1) (EC 3.1.1.5), no gene assigned.
- ATP + L-Lysine + H+ + tRNA(Lys) -> PPi + AMP + L-Lysine-tRNA (Lys) in the cytosol. Lysyl-tRNA synthetase (EC 6.1.1.6), no gene assigned.
- H2O + two disacharide linked murein units, pentapeptide crosslinked tetrapeptide (A2pm->D-ala) (middle of chain) <-> Ala-Ala + two disacharide linked murein units, tripeptide crosslinked tetrapeptide (A2pm->D-ala) (middle of chain) in the cytosol. murein L,D-carboxypeptidase (murein5px4p) (periplasm) (EC 3.4.17.13), no gene assigned.
- H2O + two linked disacharide pentapeptide murein units (uncrosslinked, middle of chain) <-> Ala-Ala + two linked disacharide pentapeptide and tripeptide murein units (uncrosslinked, middle of chain) in the cytosol. murein L,D-carboxypeptidase (murein5p5p) (periplasm) (EC 3.4.17.13), no gene assigned.
- H2O + two disacharide linked murein units, pentapeptide corsslinked tripeptide (A2pm->A2pm) (middle of chain) <-> Ala-Ala + two disacharide linked murein units, tripeptide crosslinked tripeptide (A2pm->A2pm) (middle of chain) in the cytosol. murein L,D-carboxypeptidase (murein5px3p) (periplasm) (EC 3.4.17.13), no gene assigned.
- H2O + dIMP -> Phosphate + H+ + Deoxyinosine in the cytosol. 5'-nucleotidase (dIMP) (EC 3.1.3.5), no gene assigned.
- H2O + GTP -> H+ + Guanosine + Triphosphate in the cytosol. Nucleoside triphosphate tripolyhydrolase (EC 3.1.5.1), no gene assigned.
- ATP + Phosphate + H+ <-> ADP + PPi in the cytosol. polyphosphate kinase (EC 2.7.4.1), no gene assigned.
- H2O + UDP-N-acetylglucosamine -> UMP + N-Acetyl-D-glucosamine1-phosphate in the cytosol. UDP-N-acetyl-D-glucosamine pyrophosphohydrolase (periplasm) (EC 3.6.1.45), no gene assigned.
- H2O + UDP-galactose -> UMP + D-Galactose 1-phosphate in the cytosol. UDPgalactose pyrophosphohydrolase (EC 3.6.1.45), no gene assigned.
- H2O + UDPglucuronate -> UMP + D-Glucuronate 1-phosphate in the cytosol. UDP-D-glucuronate pyrophosphohydrolase (periplasm) (EC 3.6.1.45), no gene assigned.
- Amylose <-> Glycogen in the cytosol. 1,4-alpha-glucan branching enzyme (EC 2.4.1.18), no gene assigned.
- Phosphate + H+ + Glycogen <-> Glucose-1-phosphate + glycogen(n-1) in the cytosol. cpd00155 phosphorylase (EC 2.4.1.1), no gene assigned.
- Phosphate + H+ + branching glycogen <-> Glucose-1-phosphate + glycogen(n-1)branch in the cytosol. glycogen phosphorylase (EC 2.4.1.1), no gene assigned.
- ADPglucose + glycogen(n-1) <-> ADP + Glycogen in the cytosol. glycogen synthase (ADPGlc) (EC 2.4.1.21), no gene assigned.
- Glycogen <-> branching glycogen in the cytosol. 1,4-alpha-glucan branching enzyme (glycogen -> bglycogen) (EC 2.4.1.18), no gene assigned.
- UDP-glucose + glycogen(n-1) <-> UDP + Glycogen in the cytosol. glycogen synthase (UDPGlc) (EC 2.4.1.11), no gene assigned.
- NADH + L-Glutamyl 5-phosphate <-> NAD + Phosphate + L-Glutamate5-semialdehyde in the cytosol. glutamate-5-semialdehyde dehydrogenase (EC 1.2.1.41), no gene assigned.
- H2O + Octadecynoyl-ACP -> H+ + ACP + octadecynoate in the cytosol. fatty-acyl-ACP hydrolase (EC 3.1.2.14), no gene assigned.
- ATP + CoA + H+ + octadecynoate -> PPi + AMP + Octadecynoyl-CoA in the cytosol. fatty-acid--CoA ligase (octadecynoate) (EC 6.2.1.3), no gene assigned.
- NADH + H+ + 3-Oxohexacosyl-CoA -> NAD + (S)-3-Hydroxyhexacosyl-CoA in the cytosol. 3-hydroxyacyl-CoA dehydrogenase (3-oxohexacosyl-CoA), peroxisomal (EC 1.1.1.35), no gene assigned.
- H2O + trans-Hexacos-2-enoyl-CoA <-> (S)-3-Hydroxyhexacosyl-CoA in the cytosol. 3-hydroxyacyl-CoA dehydratase (3-hydroxyhexacosyl-CoA), peroxisomal (EC 4.2.1.17), no gene assigned.
- NADH + H+ + Ubiquinone-6 -> NAD + Ubiquinol-6 in the cytosol. NADH dehydrogenase, mitochondrial (EC 1.6.99.3), no gene assigned.
- S + Dethiobiotin -> 2 H+ + BIOT in the cytosol. biotin synthase (EC 2.8.1.6), no gene assigned.
- GDP + GTP <-> Phosphate + H+ + GppppG in the cytosol. ATP adenylyltransferase (EC 2.7.7.53), no gene assigned.
- Phosphate + H+ + P1-(5'-adenosyl),P4-(5'-guanosyl) tetraphosphate -> ADP + GTP in the cytosol. ATP adenylyltransferase (EC 2.7.7.53), no gene assigned.
- AIR -> Phosphate + Glycolaldehyde + Toxopyrimidine in the cytosol. 4-amino-5-hydroxymethyl-2-methylpyrimidine synthetase, no gene assigned.
- S-Adenosyl-L-methionine + Cytosine -> S-Adenosyl-homocysteine + H+ + 5-Methylcytosine in the cytosol. cytosine 5-methyltransferase (EC 2.1.1.37), no gene assigned.
- 2,3-Dihydroxy-3-methylvalerate -> H2O + (R)-2-Oxo-3-methylpentanoate in the cytosol. dihydroxy-acid dehydratase (2,3-dihydroxy-3-methylpentanoate) (EC 4.2.1.9), no gene assigned.
- Starch <-> Dextrin in the cytosol. alpha-amylase (EC 3.2.1.1), no gene assigned.
- 2 H2O + Arabinan <-> 3 L-Arabinose in the cytosol. alpha-N-arabinofuranosidase (EC 3.2.1.55), no gene assigned.
- H2O + Phytate -> Phosphate + H+ + Inositol 1,3,4,5,6-pentakisphosphate in the cytosol. 3-phytase (EC 3.1.3.8), no gene assigned.
- H2O + Salicin-6P -> D-glucose-6-phosphate + Saligenin in the cytosol. Salicin 6-phosphate glucohydrolase (EC 3.2.1.86), no gene assigned.
- H2O + 1,4-beta-D-Xylan <-> Xylose in the cytosol. xylan 1,4-beta-xylosidase (EC 3.2.1.37), no gene assigned.
- ATP + CoA + Fatty acid (Iso-C16:1) -> PPi + AMP + Iso-C16:1 CoA in the cytosol. fatty-acid--CoA ligase (Iso-C16:1) (EC 6.2.1.3), no gene assigned.
- ATP + CoA + Fatty acid (Anteiso-C17:1) -> PPi + AMP + Anteiso-C17:1 CoA in the cytosol. fatty-acid--CoA ligase (anteiso-C17:1) (EC 6.2.1.3), no gene assigned.
- ATP + CoA + Fatty acid (Iso-C17:1) -> PPi + AMP + Iso-C17:1 CoA in the cytosol. fatty-acid--CoA ligase (Iso-C17:1) (EC 6.2.1.3), no gene assigned.
- H2O + CMP + H+ -> NH3 + UMP in the cytosol. dCMP deaminase (CMP) (EC 3.5.4.12), no gene assigned.
- NAD + GTP -> NADP + GDP in the cytosol. NAD kinase (GTP) (EC 2.7.1.23), no gene assigned.
- NAD + dGTP -> NADP + dGDP in the cytosol. NAD kinase (dGTP) (EC 2.7.1.23), no gene assigned.
- NAD + TTP -> NADP + dTDP in the cytosol. NAD kinase (dTTP) (EC 2.7.1.23), no gene assigned.
- H2O + ATP + Cbl <-> Phosphate + PPi + Calomide in the cytosol. cob(I)alamin adenosyltransferase (EC 2.5.1.17), no gene assigned.
- H2O + Phosphatidylglycerophosphate -> Phosphate + H+ + Phospatidylglycerol (Ecoli) in the cytosol. Phosphatidylglycerol phosphate phosphatase (Ecoli) (EC 3.1.3.27), no gene assigned.
- 45 CDPglycerol + N-Acetyl-beta-D-mannosaminyl-1,4-N-acetyl-D- glucosaminyldiphosphoundecaprenol -> 45 CMP + Prenol-45n teichoic acid in the cytosol. CDP-glycerol:poly(glycerophosphate) glycerophosphotransferase (EC 2.7.8.12), no gene assigned.
- 45 UDP-glucose + Prenol-45n teichoic acid -> 45 UDP + Prenol-45n teichoic acid-glucose substituted in the cytosol. Poly(glycerol-phosphate) alpha-glucosyltransferase (EC 2.4.1.52), no gene assigned.
- CO2 + Diisoheptadecanoylphosphatidylethanolamine -> 2 H+ + Diisoheptadecanoylphosphatidylserine in the cytosol. isoheptadecanoyl-phosphatidylserine decarboxylase (EC 4.1.1.65), no gene assigned.
- CO2 + Dianteisoheptadecanoylphosphatidylethanolamine -> 2 H+ + Dianteisoheptadecanoylphosphatidylserine in the cytosol. anteisoheptadecanoyl-phosphatidylserine decarboxylase (EC 4.1.1.65), no gene assigned.
- CO2 + Diisotetradecanoylphosphatidylethanolamine -> 2 H+ + Diisotetradecanoylphosphatidylserine in the cytosol. isotetradecanoyl-phosphatidylserine decarboxylase (EC 4.1.1.65), no gene assigned.
- CO2 + Diisopentadecanoylphosphatidylethanolamine -> 2 H+ + Diisopentadecanoylphosphatidylserine in the cytosol. isopentadecanoyl-phosphatidylserine decarboxylase (EC 4.1.1.65), no gene assigned.
- CO2 + Dianteisopentadecanoylphosphatidylethanolamine -> 2 H+ + Dianteisopentadecanoylphosphatidylserine in the cytosol. anteisopentadecanoyl-phosphatidylserine decarboxylase (EC 4.1.1.65), no gene assigned.
- CO2 + Diisohexadecanoylphosphatidylethanolamine -> 2 H+ + Diisohexadecanoylphosphatidylserine in the cytosol. isohexadecanoyl-phosphatidylserine decarboxylase (EC 4.1.1.65), no gene assigned.
- ATP + 1,2-Diisoheptadecanoyl-sn-glycerol -> ADP + 1,2-diisoheptadecanoyl-sn-glycerol 3-phosphate in the cytosol. isoheptadecanoyl-Diacylglycerol kinase (EC 2.7.1.107), no gene assigned.
- ATP + 1,2-Dianteisoheptadecanoyl-sn-glycerol -> ADP + 1,2-dianteisoheptadecanoyl-sn-glycerol 3-phosphate in the cytosol. anteisoheptadecanoyl-Diacylglycerol kinase (EC 2.7.1.107), no gene assigned.
- ATP + 1,2-Diisotetradecanoyl-sn-glycerol -> ADP + 1,2-diisotetradecanoyl-sn-glycerol 3-phosphate in the cytosol. isotetradecanoyl-Diacylglycerol kinase (EC 2.7.1.107), no gene assigned.
- ATP + 1,2-Diisopentadecanoyl-sn-glycerol -> ADP + 1,2-diisopentadecanoyl-sn-glycerol 3-phosphate in the cytosol. isopentadecanoyl-Diacylglycerol kinase (EC 2.7.1.107), no gene assigned.
- ATP + 1,2-Dianteisopentadecanoyl-sn-glycerol -> ADP + 1,2-dianteisopentadecanoyl-sn-glycerol 3-phosphate in the cytosol. anteisopentadecanoyl-Diacylglycerol kinase (EC 2.7.1.107), no gene assigned.
- ATP + 1,2-Diisohexadecanoyl-sn-glycerol -> ADP + 1,2-diisohexadecanoyl-sn-glycerol 3-phosphate in the cytosol. isohexadecanoyl-Diacylglycerol kinase (EC 2.7.1.107), no gene assigned.
- 24 CDPglycerol + Diglucosyl-1,2 dipalmitoylglycerol -> 24 CMP + Palmitoyllipoteichoic acid (n=24), linked, unsubstituted in the cytosol. palmitoyl-lipoteichoic acid synthesis (n=24), linked, unsubstituted (EC 2.7.8.12), no gene assigned.
- 24 UDP-glucose + Palmitoyllipoteichoic acid (n=24), linked, unsubstituted -> 24 UDP + Palmitoyllipoteichoic acid (n=24), linked, glucose substituted in the cytosol. palmitoyl-lipoteichoic acid synthesis (n=24), linked, glucose substituted (EC 2.4.1.52), no gene assigned.
- 24 CDPglycerol + Diglucosyl-1,2 dimyristoylglycerol -> 24 CMP + Myristoyllipoteichoic acid (n=24), linked, unsubstituted in the cytosol. myristoyl-lipoteichoic acid synthesis (n=24), linked, unsubstituted (EC 2.7.8.12), no gene assigned.
- 24 UDP-glucose + Myristoyllipoteichoic acid (n=24), linked, unsubstituted -> 24 UDP + Myristoyllipoteichoic acid (n=24), linked, glucose substituted in the cytosol. myristoyl-lipoteichoic acid synthesis (n=24), linked, glucose substituted (EC 2.4.1.52), no gene assigned.
- 24 CDPglycerol + Diglucosyl-1,2 distearoylglycerol -> 24 CMP + Stearoyllipoteichoic acid (n=24), linked, unsubstituted in the cytosol. stearoyl-lipoteichoic acid synthesis (n=24), linked, unsubstituted (EC 2.7.8.12), no gene assigned.
- 24 UDP-glucose + Stearoyllipoteichoic acid (n=24), linked, unsubstituted -> 24 UDP + Stearoyllipoteichoic acid (n=24), linked, glucose substituted in the cytosol. stearoyl-lipoteichoic acid synthesis (n=24), linked, glucose substituted (EC 2.4.1.52), no gene assigned.
- 24 CDPglycerol + Diglucosyl-1,2 diisoheptadecanoylglycerol -> 24 CMP + Isoheptadecanoyllipoteichoic acid (n=24), linked, unsubstituted in the cytosol. isoheptadecanoyl-lipoteichoic acid synthesis (n=24), linked, unsubstituted (EC 2.7.8.12), no gene assigned.
- 24 UDP-glucose + Isoheptadecanoyllipoteichoic acid (n=24), linked, unsubstituted -> 24 UDP + Isoheptadecanoyllipoteichoic acid (n=24), linked, glucose substituted in the cytosol. isoheptadecanoyl-lipoteichoic acid synthesis (n=24), linked, glucose substituted (EC 2.4.1.52), no gene assigned.
- 24 CDPglycerol + Diglucosyl-1,2 dianteisoheptadecanoylglycerol -> 24 CMP + Anteisoheptadecanoyllipoteichoic acid (n=24), linked, unsubstituted in the cytosol. anteisoheptadecanoyl-lipoteichoic acid synthesis (n=24), linked, unsubstituted (EC 2.7.8.12), no gene assigned.
- 24 UDP-glucose + Anteisoheptadecanoyllipoteichoic acid (n=24), linked, unsubstituted -> 24 UDP + Anteisoheptadecanoyllipoteichoic acid (n=24), linked, glucose substituted in the cytosol. anteisoheptadecanoyl-lipoteichoic acid synthesis (n=24), linked, glucose substituted (EC 2.4.1.52), no gene assigned.
- 24 CDPglycerol + Diglucosyl-1,2 diisotetradecanoylglycerol -> 24 CMP + Isotetradecanoyllipoteichoic acid (n=24), linked, unsubstituted in the cytosol. isotetradecanoyl-lipoteichoic acid synthesis (n=24), linked, unsubstituted (EC 2.7.8.12), no gene assigned.
- 24 UDP-glucose + Isotetradecanoyllipoteichoic acid (n=24), linked, unsubstituted -> 24 UDP + Isotetradecanoyllipoteichoic acid (n=24), linked, glucose substituted in the cytosol. isotetradecanoyl-lipoteichoic acid synthesis (n=24), linked, glucose substituted (EC 2.4.1.52), no gene assigned.
- 24 CDPglycerol + Diglucosyl-1,2 diisopentadecanoylglycerol -> 24 CMP + Isopentadecanoyllipoteichoic acid (n=24), linked, unsubstituted in the cytosol. isopentadecanoyl-lipoteichoic acid synthesis (n=24), linked, unsubstituted (EC 2.7.8.12), no gene assigned.
- 24 UDP-glucose + Isopentadecanoyllipoteichoic acid (n=24), linked, unsubstituted -> 24 UDP + Isopentadecanoyllipoteichoic acid (n=24), linked, glucose substituted in the cytosol. isopentadecanoyl-lipoteichoic acid synthesis (n=24), linked, glucose substituted (EC 2.4.1.52), no gene assigned.
- 24 CDPglycerol + Diglucosyl-1,2 dianteisopentadecanoylglycerol -> 24 CMP + Anteisopentadecanoyllipoteichoic acid (n=24), linked, unsubstituted in the cytosol. anteisopentadecanoyl-lipoteichoic acid synthesis (n=24), linked, unsubstituted (EC 2.7.8.12), no gene assigned.
- 24 UDP-glucose + Anteisopentadecanoyllipoteichoic acid (n=24), linked, unsubstituted -> 24 UDP + Anteisopentadecanoyllipoteichoic acid (n=24), linked, glucose substituted in the cytosol. anteisopentadecanoyl-lipoteichoic acid synthesis (n=24), linked, glucose substituted (EC 2.4.1.52), no gene assigned.
- 24 CDPglycerol + Diglucosyl-1,2 diisohexadecanoylglycerol -> 24 CMP + Isohexadecanoyllipoteichoic acid (n=24), linked, unsubstituted in the cytosol. isohexadecanoyl-lipoteichoic acid synthesis (n=24), linked, unsubstituted (EC 2.7.8.12), no gene assigned.
- 24 UDP-glucose + Isohexadecanoyllipoteichoic acid (n=24), linked, unsubstituted -> 24 UDP + Isohexadecanoyllipoteichoic acid (n=24), linked, glucose substituted in the cytosol. isohexadecanoyl-lipoteichoic acid synthesis (n=24), linked, glucose substituted (EC 2.4.1.52), no gene assigned.
- ATP + CoA + H+ + fa1 -> PPi + AMP + Iso-C14:0 CoA in the cytosol. fatty-acid--CoA ligase (Iso-C14:0) (EC 6.2.1.3), no gene assigned.
- ATP + CoA + H+ + fa4 -> PPi + AMP + Anteiso-C15:0 CoA in the cytosol. fatty-acid--CoA ligase (anteiso-C15:0) (EC 6.2.1.3), no gene assigned.
- ATP + CoA + H+ + fa3 -> PPi + AMP + Iso-C15:0 CoA in the cytosol. fatty-acid--CoA ligase (Iso-C15:0) (EC 6.2.1.3), no gene assigned.
- ATP + CoA + H+ + fa6 -> PPi + AMP + Iso-C16:0 CoA in the cytosol. fatty-acid--CoA ligase (Iso-C16:0) (EC 6.2.1.3), no gene assigned.
- ATP + CoA + H+ + fa12 -> PPi + AMP + Anteiso-C17:0 CoA in the cytosol. fatty-acid--CoA ligase (anteiso-C17:0) (EC 6.2.1.3), no gene assigned.
- ATP + CoA + H+ + fa11 -> PPi + AMP + Iso-C17:0 CoA in the cytosol. fatty-acid--CoA ligase (Iso-C17:0) (EC 6.2.1.3), no gene assigned.
- S-Adenosyl-L-methionine + tRNA uridine -> S-Adenosyl-homocysteine + H+ + tRNA containing thymine in the cytosol. S-Adenosyl-L-methionine:tRNA (uracil-5-)-methyltransferase (EC 2.1.1.35), no gene assigned.
- S-Adenosyl-L-methionine + tRNA guanine -> S-Adenosyl-homocysteine + H+ + tRNA containing N1-methylguanine in the cytosol. S-Adenosyl-L-methionine:tRNA (guanine-N1-)-methyltransferase (EC 2.1.1.31), no gene assigned.
- S-Adenosyl-L-methionine + tRNA guanine -> S-Adenosyl-homocysteine + tRNA containing N7-methylguanine in the cytosol. S-Adenosyl-L-methionine:tRNA (guanine-N7-)-methyltransferase (EC 2.1.1.33), no gene assigned.
- H2O + Penicillin G -> H+ + Benzylpenicilloic acid in the cytosol. rxn11599 (EC 3.5.2.6), no gene assigned.
- NAD + 4-(Phosphonooxy)-threonine <-> NADH + CO2 + 3-Amino-2-oxopropyl phosphate in the cytosol. 4-(phosphonooxy)threonine:NAD oxidoreductase (EC 1.1.1.262), no gene assigned.
- S-Adenosyl-L-methionine + tRNA UpsiC -> S-Adenosyl-homocysteine + H+ + tRNA TpsiC in the cytosol. S-Adenosyl-L-methionine:tRNA (uracil-5-)-methyltransferase (EC 2.1.1.35), no gene assigned.
- Fe2+ + Protoporphyrin <-> Heme + 2 H+ in the cytosol. ferrochelatase, no gene assigned.
- NADPH + H+ + 3-Oxodecanoyl-CoA <-> NADP + (R)-Hydroxydecanoyl-CoA in the cytosol. (3R)-3-Hydroxyacyl-CoA:NADP+ oxidoreductase (EC 1.1.1.36), no gene assigned.
- NADPH + H+ + 3-Oxododecanoyl-CoA <-> NADP + (R)-3-Hydroxydodecanoyl-CoA in the cytosol. (R)-Hydroxyacyl-CoA:NADP oxidoreductase (EC 1.1.1.36), no gene assigned.
- NADPH + H+ + 3-Oxotetradecanoyl-CoA <-> NADP + (R)-3-hydroxytetradecanoyl-coa in the cytosol. (3R)-3-Hydroxyacyl-CoA:NADP+ oxidoreductase (EC 1.1.1.36), no gene assigned.
- NADPH + H+ + 3-Oxohexanoyl-CoA <-> NADP + (R)-Hydroxyhexanoyl-CoA in the cytosol. (3R)-3-Hydroxyacyl-CoA:NADP+ oxidoreductase (EC 1.1.1.36), no gene assigned.
- NADPH + H+ + 3-Oxooctanoyl-CoA <-> NADP + (R)-Hydroxyoctanoyl-CoA in the cytosol. (3R)-3-Hydroxyacyl-CoA:NADP+ oxidoreductase (EC 1.1.1.36), no gene assigned.
- PPi + AICAR <-> PRPP + C04051 in the cytosol. adenine phosphoribosyltransferase (EC 2.4.2.7), no gene assigned.
- H2O + Crotonyl-CoA <-> 3-Hydroxybutyryl-CoA in the cytosol. 3-Hydroxybutyryl-CoA-hydratase, no gene assigned.
- NAD + 3-Hydroxybutyryl-CoA <-> NADH + H+ + Acetoacetyl-CoA in the cytosol. 3-Hydroxybutyryl-CoA-reductase, no gene assigned.
- NADH + H+ + methylmenaquinone 7 -> NAD + methymenaquinol 7 in the cytosol. NADH dehydrogenase (methylmenaquinone7 & no proton) (EC 1.6.99.3), no gene assigned.
- L-Proline + Ubiquinone-8 -> H+ + 1-Pyrroline-5-carboxylate + Ubiquinol-8 in the cytosol. proline oxidase (EC 1.5.1.2), no gene assigned.
- 4-Aminobutanal + 1,3-Propanediamine + FADH2 -> H2O + FAD + Spermidine in the cytosol. Spermidine dehydrogenase, no gene assigned.
- 2 Undecaprenyl-diphospho-N-acetylmuramoyl--N-acetylglucosamine-L-ala-D-glu-meso-2-6-diaminopimeloyl-D-ala-D-ala -> 2 H+ + 2 Bactoprenyl diphosphate + two linked disacharide pentapeptide murein units (uncrosslinked, middle of chain) in the cytosol. Peptidoglycan subunit synthesis, no gene assigned.
- ATP + tRNA uridine + C15812 <-> PPi + AMP + C15811 + tRNA containing s2U in the cytosol. [enzyme]-S-sulfanylcysteine:tRNA-uridine sulfurtransferase(ATP-hydrolysing) (EC 2.8.1.4), no gene assigned.
- H2O + N-Acyl-L-homoserine lactone <-> N-Acyl-L-homoserine in the cytosol. N-acyl-L-homoserine-lactone lactonohydrolase (EC 3.1.1.81), no gene assigned.